One subsystem of SRR9220558.asm1 (Gibbons-Lab/2021_microbiome_course_data), a genome-scale metabolic model of an organism or community that the file does not name: 8 reactions and 8 genes.
The model file names no subsystems; reactions are grouped by the subsystem or pathway that their identifiers have in BiGG, VMH, KEGG or MetaCyc, so a group may be only a fragment of its pathway.

1. Anthranilate synthase 2, EC 4.1.3.27
   Chorismate + Ammonium => Anthranilate + H2O + H+ + Pyruvate  (cytosol)
   Genes: k141_24_136 or k141_29_191 or (k141_24_136 and k141_24_137) or (k141_24_136 and k141_29_191)

2. Prephenate transaminase
   L-Glutamate + H+ + Prephenate <=> L-Arogenate + 2-Oxoglutarate  (cytosol)
   Genes: k141_101_48

3. L-Arogenate hydro-lyase, EC 4.2.1.51, 4.2.1.91
   L-Arogenate => CO2 + H2O + L-Phenylalanine  (cytosol)
   Genes: k141_240_358

4. Phenylalanine racemase
   L-Phenylalanine <=> D-phenylalanine + 2 H+  (cytosol)

5. Quinate dehydrogenase  pyrroloquinoline quinone, EC 1.1.5.8, 1.1.99.25
   Pyrroloquinoline-quinone + Quinate <=> 3-Dehydroquinate + Reduced pyrroloquinoline-quinone  (cytosol)
   Genes: k141_240_77

6. Quinate dehydrogenase  NADP
   Nicotinamide adenine dinucleotide phosphate + Quinate <=> 3-Dehydroquinate + H+ + Nicotinamide adenine dinucleotide phosphate - reduced  (cytosol)
   Genes: k141_229_3

7. QSDH
   Pyrroloquinoline-quinone + Shikimate <=> 3-Dehydroshikimate + Reduced pyrroloquinoline-quinone  (cytosol)
   Genes: k141_240_77

8. SKDH_1
   3-Dehydroshikimate + H+ + Nicotinamide adenine dinucleotide - reduced => Nicotinamide adenine dinucleotide + Shikimate  (cytosol)
   Genes: k141_269_81

Subsystem: Phenylalanine, tyrosine and tryptophan biosynthesis